One subsystem of ecModel_batch (SysBioChalmers/EnzymeConstrained_humanModels), a genome-scale metabolic model of Homo sapiens: 99 reactions and 31 genes.

- histamine [cytosol] + SAM [cytosol] + 5.008e-05 prot_P50135 [extracellular] → H+ [cytosol] + N-methylhistamine [cytosol] + SAH [cytosol]. (No1), encoded by HNMT.
- H2O [cytosol] + N-methylhistamine [cytosol] + O2 [cytosol] + 2.5253e-06 prot_O75106 [extracellular] → H+ [cytosol] + H2O2 [cytosol] + methylimidazole-acetaldehyde [cytosol] + NH3 [cytosol]. (No1), encoded by AOC2.
- H2O + methylimidazole-acetaldehyde + NAD+ → pmet_HMR_4431 in the cytosol. (arm), encoded by ALDH3B1 or ALDH1A3.
- 6.132e-06 prot_P43353 [extracellular] + pmet_HMR_4431 [cytosol] → 2 H+ [cytosol] + methylimidazoleacetic acid [cytosol] + NADH [cytosol]. (No1), encoded by ALDH3B1.
- 6.132e-06 prot_P47895 [extracellular] + pmet_HMR_4431 [cytosol] → 2 H+ [cytosol] + methylimidazoleacetic acid [cytosol] + NADH [cytosol]. (No2), encoded by ALDH1A3.
- H2O [cytosol] + histamine [cytosol] + O2 [cytosol] + 2.5253e-06 prot_O75106 [extracellular] → H+ [cytosol] + H2O2 [cytosol] + imidazole-4-acetaldehyde [cytosol] + NH3 [cytosol]. (No1), encoded by AOC2.
- H2O + imidazole-4-acetaldehyde + NAD+ → pmet_HMR_8784 in the cytosol. (arm), encoded by ALDH3A2 or ALDH2 or ALDH1B1 or ALDH9A1 or ALDH7A1.
- 7.9365e-05 prot_P51648 [extracellular] + pmet_HMR_8784 [cytosol] → 2 H+ [cytosol] + imidazole-4-acetate [cytosol] + NADH [cytosol]. (No1), encoded by ALDH3A2.
- 7.9365e-05 prot_P05091 [extracellular] + pmet_HMR_8784 [cytosol] → 2 H+ [cytosol] + imidazole-4-acetate [cytosol] + NADH [cytosol]. (No2), encoded by ALDH2.
- 7.9365e-05 prot_P30837 [extracellular] + pmet_HMR_8784 [cytosol] → 2 H+ [cytosol] + imidazole-4-acetate [cytosol] + NADH [cytosol]. (No3), encoded by ALDH1B1.
- 7.9365e-05 prot_P49189 [extracellular] + pmet_HMR_8784 [cytosol] → 2 H+ [cytosol] + imidazole-4-acetate [cytosol] + NADH [cytosol]. (No4), encoded by ALDH9A1.
- 7.9365e-05 prot_P49419 [extracellular] + pmet_HMR_8784 [cytosol] → 2 H+ [cytosol] + imidazole-4-acetate [cytosol] + NADH [cytosol]. (No5), encoded by ALDH7A1.
- H2O + imidazole-4-acetaldehyde + NAD+ → pmet_HMR_8786 in the mitochondria. (arm), encoded by ALDH2 or ALDH1B1 or ALDH7A1.
- 7.9365e-05 prot_P05091 [extracellular] + pmet_HMR_8786 [mitochondria] → 2 H+ [mitochondria] + imidazole-4-acetate [mitochondria] + NADH [mitochondria]. (No1), encoded by ALDH2.
- 7.9365e-05 prot_P30837 [extracellular] + pmet_HMR_8786 [mitochondria] → 2 H+ [mitochondria] + imidazole-4-acetate [mitochondria] + NADH [mitochondria]. (No2), encoded by ALDH1B1.
- 7.9365e-05 prot_P49419 [extracellular] + pmet_HMR_8786 [mitochondria] → 2 H+ [mitochondria] + imidazole-4-acetate [mitochondria] + NADH [mitochondria]. (No3), encoded by ALDH7A1.
- 2 H+ + H2O + S-[2-carboxy-1-(1H-imidazol-4-yl)ethyl]glutathione → pmet_HMR_5336 in the cytosol. (arm), encoded by SIRT2 or SIRT6 or ACER3 or SIRT1 or SIRT5 or OARD1 or MACROD1 or NAAA or SIRT3 or NTAQ1 or NTAN1 or SIRT7.
- pmet_HMR_5336 [cytosol] + 1.6614e-07 prot_Q8IXJ6 [extracellular] → glutamate [cytosol] + glycine [cytosol] + S-[2-carboxy-1-(1H-imidazol-4-yl)ethyl]-L-cysteine [cytosol]. (No1), encoded by SIRT2.
- glutamate + glycine + S-[2-carboxy-1-(1H-imidazol-4-yl)ethyl]-L-cysteine → pmet_HMR_5336_REV in the cytosol. (reversible) (arm), encoded by SIRT2 or SIRT6 or ACER3 or SIRT1 or SIRT5 or OARD1 or MACROD1 or NAAA or SIRT3 or NTAQ1 or NTAN1 or SIRT7.
- 1.6614e-07 prot_Q8IXJ6 [extracellular] + pmet_HMR_5336_REV [cytosol] → 2 H+ [cytosol] + H2O [cytosol] + S-[2-carboxy-1-(1H-imidazol-4-yl)ethyl]glutathione [cytosol]. (reversible) (No1), encoded by SIRT2.
- S-[2-carboxy-1-(1H-imidazol-4-yl)ethyl]glutathione → pmet_HMR_5337_REV in the cytosol. (reversible) (arm), encoded by COX10 or ARID4B or DHDDS or UBIAD1 or TYW2.
- 2.8935e-08 prot_Q12887 [extracellular] + pmet_HMR_5337_REV [cytosol] → GSH [cytosol] + urocanate [cytosol]. (reversible) (No1), encoded by COX10.
- GSH + urocanate → pmet_HMR_5337 in the cytosol. (arm), encoded by COX10 or ARID4B or DHDDS or UBIAD1 or TYW2.
- pmet_HMR_5337 [cytosol] + 2.0276e-07 prot_Q12887 [extracellular] → S-[2-carboxy-1-(1H-imidazol-4-yl)ethyl]glutathione [cytosol]. (No1), encoded by COX10.
- pmet_HMR_5337 [cytosol] + 2.0276e-07 prot_Q4LE39 [extracellular] → S-[2-carboxy-1-(1H-imidazol-4-yl)ethyl]glutathione [cytosol]. (No2), encoded by ARID4B.
- pmet_HMR_5337 [cytosol] + 2.0276e-07 prot_Q86SQ9 [extracellular] → S-[2-carboxy-1-(1H-imidazol-4-yl)ethyl]glutathione [cytosol]. (No3), encoded by DHDDS.
- pmet_HMR_5337 [cytosol] + 2.0276e-07 prot_Q9Y5Z9 [extracellular] → S-[2-carboxy-1-(1H-imidazol-4-yl)ethyl]glutathione [cytosol]. (No4), encoded by UBIAD1.
- pmet_HMR_5337 [cytosol] + 2.0276e-07 prot_Q53H54 [extracellular] → S-[2-carboxy-1-(1H-imidazol-4-yl)ethyl]glutathione [cytosol]. (No5), encoded by TYW2.
- 2.8935e-08 prot_Q4LE39 [extracellular] + pmet_HMR_5337_REV [cytosol] → GSH [cytosol] + urocanate [cytosol]. (reversible) (No2), encoded by ARID4B.
- 2.8935e-08 prot_Q86SQ9 [extracellular] + pmet_HMR_5337_REV [cytosol] → GSH [cytosol] + urocanate [cytosol]. (reversible) (No3), encoded by DHDDS.
- 2.8935e-08 prot_Q9Y5Z9 [extracellular] + pmet_HMR_5337_REV [cytosol] → GSH [cytosol] + urocanate [cytosol]. (reversible) (No4), encoded by UBIAD1.
- 2.8935e-08 prot_Q53H54 [extracellular] + pmet_HMR_5337_REV [cytosol] → GSH [cytosol] + urocanate [cytosol]. (reversible) (No5), encoded by TYW2.
- 1.6614e-07 prot_Q8N6T7 [extracellular] + pmet_HMR_5336_REV [cytosol] → 2 H+ [cytosol] + H2O [cytosol] + S-[2-carboxy-1-(1H-imidazol-4-yl)ethyl]glutathione [cytosol]. (reversible) (No2), encoded by SIRT6.
- 1.6614e-07 prot_Q9NUN7 [extracellular] + pmet_HMR_5336_REV [cytosol] → 2 H+ [cytosol] + H2O [cytosol] + S-[2-carboxy-1-(1H-imidazol-4-yl)ethyl]glutathione [cytosol]. (reversible) (No3), encoded by ACER3.
- 1.6614e-07 prot_Q96EB6 [extracellular] + pmet_HMR_5336_REV [cytosol] → 2 H+ [cytosol] + H2O [cytosol] + S-[2-carboxy-1-(1H-imidazol-4-yl)ethyl]glutathione [cytosol]. (reversible) (No4), encoded by SIRT1.
- 1.6614e-07 prot_Q9NXA8 [extracellular] + pmet_HMR_5336_REV [cytosol] → 2 H+ [cytosol] + H2O [cytosol] + S-[2-carboxy-1-(1H-imidazol-4-yl)ethyl]glutathione [cytosol]. (reversible) (No5), encoded by SIRT5.
- 1.6614e-07 prot_Q9Y530 [extracellular] + pmet_HMR_5336_REV [cytosol] → 2 H+ [cytosol] + H2O [cytosol] + S-[2-carboxy-1-(1H-imidazol-4-yl)ethyl]glutathione [cytosol]. (reversible) (No6), encoded by OARD1.
- 1.6614e-07 prot_Q9BQ69 [extracellular] + pmet_HMR_5336_REV [cytosol] → 2 H+ [cytosol] + H2O [cytosol] + S-[2-carboxy-1-(1H-imidazol-4-yl)ethyl]glutathione [cytosol]. (reversible) (No7), encoded by MACROD1.
- 1.6614e-07 prot_Q02083 [extracellular] + pmet_HMR_5336_REV [cytosol] → 2 H+ [cytosol] + H2O [cytosol] + S-[2-carboxy-1-(1H-imidazol-4-yl)ethyl]glutathione [cytosol]. (reversible) (No8), encoded by NAAA.
- 1.6614e-07 prot_Q9NTG7 [extracellular] + pmet_HMR_5336_REV [cytosol] → 2 H+ [cytosol] + H2O [cytosol] + S-[2-carboxy-1-(1H-imidazol-4-yl)ethyl]glutathione [cytosol]. (reversible) (No9), encoded by SIRT3.
- 1.6614e-07 prot_Q96HA8 [extracellular] + pmet_HMR_5336_REV [cytosol] → 2 H+ [cytosol] + H2O [cytosol] + S-[2-carboxy-1-(1H-imidazol-4-yl)ethyl]glutathione [cytosol]. (reversible) (No10), encoded by NTAQ1.
- 1.6614e-07 prot_Q96AB6 [extracellular] + pmet_HMR_5336_REV [cytosol] → 2 H+ [cytosol] + H2O [cytosol] + S-[2-carboxy-1-(1H-imidazol-4-yl)ethyl]glutathione [cytosol]. (reversible) (No11), encoded by NTAN1.
- 1.6614e-07 prot_Q9NRC8 [extracellular] + pmet_HMR_5336_REV [cytosol] → 2 H+ [cytosol] + H2O [cytosol] + S-[2-carboxy-1-(1H-imidazol-4-yl)ethyl]glutathione [cytosol]. (reversible) (No12), encoded by SIRT7.
- acetyl-CoA + S-[2-carboxy-1-(1H-imidazol-4-yl)ethyl]-L-cysteine → pmet_HMR_5338 in the cytosol. (arm), encoded by ELOVL5 or ELOVL1 or ELOVL7 or ELOVL6 or ELOVL2.
- pmet_HMR_5338 [cytosol] + 7.215e-06 prot_Q9NYP7 [extracellular] → CoA [cytosol] + H+ [cytosol] + N-acetyl-S-[2-carboxy-1-(1H-imidazol-4-yl)ethyl]-L-cysteine [cytosol]. (No1), encoded by ELOVL5.
- H2O + N-acetyl-S-[2-carboxy-1-(1H-imidazol-4-yl)ethyl]-L-cysteine → pmet_HMR_5339 in the cytosol. (arm), encoded by SIRT2 or SIRT6 or ACER3 or SIRT1 or SIRT5 or OARD1 or MACROD1 or NAAA or SIRT3 or NTAQ1 or NTAN1 or SIRT7.
- 1.6614e-07 prot_Q8IXJ6 [extracellular] + pmet_HMR_5339 [cytosol] → acetate [cytosol] + S-[2-carboxy-1-(1H-imidazol-4-yl)ethyl]-L-cysteine [cytosol]. (No1), encoded by SIRT2.
- acetate + S-[2-carboxy-1-(1H-imidazol-4-yl)ethyl]-L-cysteine → pmet_HMR_5339_REV in the cytosol. (reversible) (arm), encoded by SIRT2 or SIRT6 or ACER3 or SIRT1 or SIRT5 or OARD1 or MACROD1 or NAAA or SIRT3 or NTAQ1 or NTAN1 or SIRT7.
- 5.8603e-06 prot_Q8IXJ6 [extracellular] + pmet_HMR_5339_REV [cytosol] → H2O [cytosol] + N-acetyl-S-[2-carboxy-1-(1H-imidazol-4-yl)ethyl]-L-cysteine [cytosol]. (reversible) (No1), encoded by SIRT2.
- 5.8603e-06 prot_Q8N6T7 [extracellular] + pmet_HMR_5339_REV [cytosol] → H2O [cytosol] + N-acetyl-S-[2-carboxy-1-(1H-imidazol-4-yl)ethyl]-L-cysteine [cytosol]. (reversible) (No2), encoded by SIRT6.
- 5.8603e-06 prot_Q9NUN7 [extracellular] + pmet_HMR_5339_REV [cytosol] → H2O [cytosol] + N-acetyl-S-[2-carboxy-1-(1H-imidazol-4-yl)ethyl]-L-cysteine [cytosol]. (reversible) (No3), encoded by ACER3.
- 5.8603e-06 prot_Q96EB6 [extracellular] + pmet_HMR_5339_REV [cytosol] → H2O [cytosol] + N-acetyl-S-[2-carboxy-1-(1H-imidazol-4-yl)ethyl]-L-cysteine [cytosol]. (reversible) (No4), encoded by SIRT1.
- 5.8603e-06 prot_Q9NXA8 [extracellular] + pmet_HMR_5339_REV [cytosol] → H2O [cytosol] + N-acetyl-S-[2-carboxy-1-(1H-imidazol-4-yl)ethyl]-L-cysteine [cytosol]. (reversible) (No5), encoded by SIRT5.
- 5.8603e-06 prot_Q9Y530 [extracellular] + pmet_HMR_5339_REV [cytosol] → H2O [cytosol] + N-acetyl-S-[2-carboxy-1-(1H-imidazol-4-yl)ethyl]-L-cysteine [cytosol]. (reversible) (No6), encoded by OARD1.
- 5.8603e-06 prot_Q9BQ69 [extracellular] + pmet_HMR_5339_REV [cytosol] → H2O [cytosol] + N-acetyl-S-[2-carboxy-1-(1H-imidazol-4-yl)ethyl]-L-cysteine [cytosol]. (reversible) (No7), encoded by MACROD1.
- 5.8603e-06 prot_Q02083 [extracellular] + pmet_HMR_5339_REV [cytosol] → H2O [cytosol] + N-acetyl-S-[2-carboxy-1-(1H-imidazol-4-yl)ethyl]-L-cysteine [cytosol]. (reversible) (No8), encoded by NAAA.
- 5.8603e-06 prot_Q9NTG7 [extracellular] + pmet_HMR_5339_REV [cytosol] → H2O [cytosol] + N-acetyl-S-[2-carboxy-1-(1H-imidazol-4-yl)ethyl]-L-cysteine [cytosol]. (reversible) (No9), encoded by SIRT3.
- 5.8603e-06 prot_Q96HA8 [extracellular] + pmet_HMR_5339_REV [cytosol] → H2O [cytosol] + N-acetyl-S-[2-carboxy-1-(1H-imidazol-4-yl)ethyl]-L-cysteine [cytosol]. (reversible) (No10), encoded by NTAQ1.
- 5.8603e-06 prot_Q96AB6 [extracellular] + pmet_HMR_5339_REV [cytosol] → H2O [cytosol] + N-acetyl-S-[2-carboxy-1-(1H-imidazol-4-yl)ethyl]-L-cysteine [cytosol]. (reversible) (No11), encoded by NTAN1.
- 5.8603e-06 prot_Q9NRC8 [extracellular] + pmet_HMR_5339_REV [cytosol] → H2O [cytosol] + N-acetyl-S-[2-carboxy-1-(1H-imidazol-4-yl)ethyl]-L-cysteine [cytosol]. (reversible) (No12), encoded by SIRT7.
- H2O + S-[2-carboxy-1-(1H-imidazol-4-yl)ethyl]-L-cysteine → pmet_HMR_5340 in the cytosol. (arm), encoded by SIRT2 or SIRT6 or ACER3 or SIRT1 or SIRT5 or OARD1 or MACROD1 or NAAA or SIRT3 or NTAQ1 or NTAN1 or SIRT7.
- 1.6614e-07 prot_Q8IXJ6 [extracellular] + pmet_HMR_5340 [cytosol] → NH4+ [cytosol] + S-[2-carboxy-1-(1H-imidazol-4-yl)ethyl]-3-thiolactate [cytosol]. (No1), encoded by SIRT2.
- 1.6614e-07 prot_Q8N6T7 [extracellular] + pmet_HMR_5340 [cytosol] → NH4+ [cytosol] + S-[2-carboxy-1-(1H-imidazol-4-yl)ethyl]-3-thiolactate [cytosol]. (No2), encoded by SIRT6.
- 1.6614e-07 prot_Q9NUN7 [extracellular] + pmet_HMR_5340 [cytosol] → NH4+ [cytosol] + S-[2-carboxy-1-(1H-imidazol-4-yl)ethyl]-3-thiolactate [cytosol]. (No3), encoded by ACER3.
- 1.6614e-07 prot_Q96EB6 [extracellular] + pmet_HMR_5340 [cytosol] → NH4+ [cytosol] + S-[2-carboxy-1-(1H-imidazol-4-yl)ethyl]-3-thiolactate [cytosol]. (No4), encoded by SIRT1.
- 1.6614e-07 prot_Q9NXA8 [extracellular] + pmet_HMR_5340 [cytosol] → NH4+ [cytosol] + S-[2-carboxy-1-(1H-imidazol-4-yl)ethyl]-3-thiolactate [cytosol]. (No5), encoded by SIRT5.
- 1.6614e-07 prot_Q9Y530 [extracellular] + pmet_HMR_5340 [cytosol] → NH4+ [cytosol] + S-[2-carboxy-1-(1H-imidazol-4-yl)ethyl]-3-thiolactate [cytosol]. (No6), encoded by OARD1.
- 1.6614e-07 prot_Q9BQ69 [extracellular] + pmet_HMR_5340 [cytosol] → NH4+ [cytosol] + S-[2-carboxy-1-(1H-imidazol-4-yl)ethyl]-3-thiolactate [cytosol]. (No7), encoded by MACROD1.
- 1.6614e-07 prot_Q02083 [extracellular] + pmet_HMR_5340 [cytosol] → NH4+ [cytosol] + S-[2-carboxy-1-(1H-imidazol-4-yl)ethyl]-3-thiolactate [cytosol]. (No8), encoded by NAAA.
- 1.6614e-07 prot_Q9NTG7 [extracellular] + pmet_HMR_5340 [cytosol] → NH4+ [cytosol] + S-[2-carboxy-1-(1H-imidazol-4-yl)ethyl]-3-thiolactate [cytosol]. (No9), encoded by SIRT3.
- 1.6614e-07 prot_Q96HA8 [extracellular] + pmet_HMR_5340 [cytosol] → NH4+ [cytosol] + S-[2-carboxy-1-(1H-imidazol-4-yl)ethyl]-3-thiolactate [cytosol]. (No10), encoded by NTAQ1.
- 1.6614e-07 prot_Q96AB6 [extracellular] + pmet_HMR_5340 [cytosol] → NH4+ [cytosol] + S-[2-carboxy-1-(1H-imidazol-4-yl)ethyl]-3-thiolactate [cytosol]. (No11), encoded by NTAN1.
- 1.6614e-07 prot_Q9NRC8 [extracellular] + pmet_HMR_5340 [cytosol] → NH4+ [cytosol] + S-[2-carboxy-1-(1H-imidazol-4-yl)ethyl]-3-thiolactate [cytosol]. (No12), encoded by SIRT7.
- 1.6614e-07 prot_Q8N6T7 [extracellular] + pmet_HMR_5339 [cytosol] → acetate [cytosol] + S-[2-carboxy-1-(1H-imidazol-4-yl)ethyl]-L-cysteine [cytosol]. (No2), encoded by SIRT6.
- 1.6614e-07 prot_Q9NUN7 [extracellular] + pmet_HMR_5339 [cytosol] → acetate [cytosol] + S-[2-carboxy-1-(1H-imidazol-4-yl)ethyl]-L-cysteine [cytosol]. (No3), encoded by ACER3.
- 1.6614e-07 prot_Q96EB6 [extracellular] + pmet_HMR_5339 [cytosol] → acetate [cytosol] + S-[2-carboxy-1-(1H-imidazol-4-yl)ethyl]-L-cysteine [cytosol]. (No4), encoded by SIRT1.
- 1.6614e-07 prot_Q9NXA8 [extracellular] + pmet_HMR_5339 [cytosol] → acetate [cytosol] + S-[2-carboxy-1-(1H-imidazol-4-yl)ethyl]-L-cysteine [cytosol]. (No5), encoded by SIRT5.
- 1.6614e-07 prot_Q9Y530 [extracellular] + pmet_HMR_5339 [cytosol] → acetate [cytosol] + S-[2-carboxy-1-(1H-imidazol-4-yl)ethyl]-L-cysteine [cytosol]. (No6), encoded by OARD1.
- 1.6614e-07 prot_Q9BQ69 [extracellular] + pmet_HMR_5339 [cytosol] → acetate [cytosol] + S-[2-carboxy-1-(1H-imidazol-4-yl)ethyl]-L-cysteine [cytosol]. (No7), encoded by MACROD1.
- 1.6614e-07 prot_Q02083 [extracellular] + pmet_HMR_5339 [cytosol] → acetate [cytosol] + S-[2-carboxy-1-(1H-imidazol-4-yl)ethyl]-L-cysteine [cytosol]. (No8), encoded by NAAA.
- 1.6614e-07 prot_Q9NTG7 [extracellular] + pmet_HMR_5339 [cytosol] → acetate [cytosol] + S-[2-carboxy-1-(1H-imidazol-4-yl)ethyl]-L-cysteine [cytosol]. (No9), encoded by SIRT3.
- 1.6614e-07 prot_Q96HA8 [extracellular] + pmet_HMR_5339 [cytosol] → acetate [cytosol] + S-[2-carboxy-1-(1H-imidazol-4-yl)ethyl]-L-cysteine [cytosol]. (No10), encoded by NTAQ1.
- 1.6614e-07 prot_Q96AB6 [extracellular] + pmet_HMR_5339 [cytosol] → acetate [cytosol] + S-[2-carboxy-1-(1H-imidazol-4-yl)ethyl]-L-cysteine [cytosol]. (No11), encoded by NTAN1.
- 1.6614e-07 prot_Q9NRC8 [extracellular] + pmet_HMR_5339 [cytosol] → acetate [cytosol] + S-[2-carboxy-1-(1H-imidazol-4-yl)ethyl]-L-cysteine [cytosol]. (No12), encoded by SIRT7.
- pmet_HMR_5338 [cytosol] + 7.215e-06 prot_Q9BW60 [extracellular] → CoA [cytosol] + H+ [cytosol] + N-acetyl-S-[2-carboxy-1-(1H-imidazol-4-yl)ethyl]-L-cysteine [cytosol]. (No2), encoded by ELOVL1.
- pmet_HMR_5338 [cytosol] + 7.215e-06 prot_A1L3X0 [extracellular] → CoA [cytosol] + H+ [cytosol] + N-acetyl-S-[2-carboxy-1-(1H-imidazol-4-yl)ethyl]-L-cysteine [cytosol]. (No3), encoded by ELOVL7.
- pmet_HMR_5338 [cytosol] + 7.215e-06 prot_Q9H5J4 [extracellular] → CoA [cytosol] + H+ [cytosol] + N-acetyl-S-[2-carboxy-1-(1H-imidazol-4-yl)ethyl]-L-cysteine [cytosol]. (No4), encoded by ELOVL6.
- pmet_HMR_5338 [cytosol] + 7.215e-06 prot_Q9NXB9 [extracellular] → CoA [cytosol] + H+ [cytosol] + N-acetyl-S-[2-carboxy-1-(1H-imidazol-4-yl)ethyl]-L-cysteine [cytosol]. (No5), encoded by ELOVL2.
- pmet_HMR_5336 [cytosol] + 1.6614e-07 prot_Q8N6T7 [extracellular] → glutamate [cytosol] + glycine [cytosol] + S-[2-carboxy-1-(1H-imidazol-4-yl)ethyl]-L-cysteine [cytosol]. (No2), encoded by SIRT6.
- pmet_HMR_5336 [cytosol] + 1.6614e-07 prot_Q9NUN7 [extracellular] → glutamate [cytosol] + glycine [cytosol] + S-[2-carboxy-1-(1H-imidazol-4-yl)ethyl]-L-cysteine [cytosol]. (No3), encoded by ACER3.
- pmet_HMR_5336 [cytosol] + 1.6614e-07 prot_Q96EB6 [extracellular] → glutamate [cytosol] + glycine [cytosol] + S-[2-carboxy-1-(1H-imidazol-4-yl)ethyl]-L-cysteine [cytosol]. (No4), encoded by SIRT1.
- pmet_HMR_5336 [cytosol] + 1.6614e-07 prot_Q9NXA8 [extracellular] → glutamate [cytosol] + glycine [cytosol] + S-[2-carboxy-1-(1H-imidazol-4-yl)ethyl]-L-cysteine [cytosol]. (No5), encoded by SIRT5.
- pmet_HMR_5336 [cytosol] + 1.6614e-07 prot_Q9Y530 [extracellular] → glutamate [cytosol] + glycine [cytosol] + S-[2-carboxy-1-(1H-imidazol-4-yl)ethyl]-L-cysteine [cytosol]. (No6), encoded by OARD1.
- pmet_HMR_5336 [cytosol] + 1.6614e-07 prot_Q9BQ69 [extracellular] → glutamate [cytosol] + glycine [cytosol] + S-[2-carboxy-1-(1H-imidazol-4-yl)ethyl]-L-cysteine [cytosol]. (No7), encoded by MACROD1.
- pmet_HMR_5336 [cytosol] + 1.6614e-07 prot_Q02083 [extracellular] → glutamate [cytosol] + glycine [cytosol] + S-[2-carboxy-1-(1H-imidazol-4-yl)ethyl]-L-cysteine [cytosol]. (No8), encoded by NAAA.
- pmet_HMR_5336 [cytosol] + 1.6614e-07 prot_Q9NTG7 [extracellular] → glutamate [cytosol] + glycine [cytosol] + S-[2-carboxy-1-(1H-imidazol-4-yl)ethyl]-L-cysteine [cytosol]. (No9), encoded by SIRT3.
- pmet_HMR_5336 [cytosol] + 1.6614e-07 prot_Q96HA8 [extracellular] → glutamate [cytosol] + glycine [cytosol] + S-[2-carboxy-1-(1H-imidazol-4-yl)ethyl]-L-cysteine [cytosol]. (No10), encoded by NTAQ1.
- pmet_HMR_5336 [cytosol] + 1.6614e-07 prot_Q96AB6 [extracellular] → glutamate [cytosol] + glycine [cytosol] + S-[2-carboxy-1-(1H-imidazol-4-yl)ethyl]-L-cysteine [cytosol]. (No11), encoded by NTAN1.
- pmet_HMR_5336 [cytosol] + 1.6614e-07 prot_Q9NRC8 [extracellular] → glutamate [cytosol] + glycine [cytosol] + S-[2-carboxy-1-(1H-imidazol-4-yl)ethyl]-L-cysteine [cytosol]. (No12), encoded by SIRT7.

Genes: HNMT, AOC2, ALDH3B1, ALDH1A3, SIRT2, SIRT6, ACER3, SIRT1, SIRT5, OARD1, MACROD1, NAAA, SIRT3, NTAQ1, NTAN1, SIRT7, COX10, ARID4B, DHDDS, UBIAD1, TYW2, ELOVL5, ELOVL1, ELOVL7, ELOVL6, ELOVL2, ALDH3A2, ALDH2, ALDH1B1, ALDH9A1, ALDH7A1

Subsystem: Histidine metabolism